Galactose metabolism in [Clostridium] methylpentosum DSM 5476
Subsystem of . (ModelSEED/MicrobiomeNotebooks), a genome-scale metabolic model of [Clostridium] methylpentosum DSM 5476. It holds 9 reactions and 8 genes.
The model file names no subsystems; reactions are grouped by the subsystem or pathway that their identifiers have in BiGG, VMH, KEGG or MetaCyc, so a group may be only a fragment of its pathway.

reaction | equation | compartment | EC | gene rule | PMID
rxn02316_c0: UTP:D-Tagatose 6-phosphate 1-phosphotransferase | UTP + D-Tagatose 6-phosphate => UDP + H+ + D-Tagatose 1,6-biphosphate | cytosol | 2.7.1.11 | PCLDCI_02475 | -
rxn02314_c0: ATP:D-tagatose-6-phosphate 1-phosphotransferase | ATP + D-Tagatose 6-phosphate <=> ADP + H+ + D-Tagatose 1,6-biphosphate | cytosol | 2.7.1.11, 2.7.1.144, 2.7.1.56 | PCLDCI_02475 or PCLDCI_10605 | -
rxn02317_c0: ITP:D-Tagatose 6-phosphate 1-phosphotransferase | ITP + D-Tagatose 6-phosphate <=> H+ + IDP + D-Tagatose 1,6-biphosphate | cytosol | 2.7.1.11 | PCLDCI_02475 | -
rxn02315_c0: CTP:D-Tagatose 6-phosphate 1-phosphotransferase | CTP + D-Tagatose 6-phosphate => H+ + CDP + D-Tagatose 1,6-biphosphate | cytosol | 2.7.1.11 | PCLDCI_02475 | -
rxn00214_c0: UDPglucose 4-epimerase | UDP-glucose <=> UDP-galactose | cytosol | 5.1.3.2 | PCLDCI_11320 or PCLDCI_12770 | -
rxn00358_c0: UDP-D-galactopyranose furanomutase | UDP-galactose <=> UDP-D-galacto-1,4-furanose | cytosol | 5.4.99.9 | PCLDCI_07640 | -
rxn15230_c0: Lactose galactohydrolase | H2O + LACT <=> Galactose + ALPHA-D-GLUCOSE | cytosol | 3.2.1.108, 3.2.1.23 | PCLDCI_06515 or PCLDCI_07295 or PCLDCI_08560 | -
rxn00356_c0: UDPgalactose:D-glucose 4-beta-D-galactosyltransferase | UDP + LACT => D-Glucose + UDP-galactose | cytosol | 2.4.1.22 | - | -
rxn00817_c0: melibiose galactohydrolase | H2O + Melibiose => D-Glucose + Galactose | cytosol | 3.2.1.22 | - | -

Genes: PCLDCI_02475, PCLDCI_10605, PCLDCI_11320, PCLDCI_12770, PCLDCI_07640, PCLDCI_06515, PCLDCI_07295, PCLDCI_08560